Path2Models BMID000000142593: Fatty acid elongation
Organism: Brucella melitensis NI
14 reactions and 9 genes.
The model assigns no subsystems; reactions are grouped by the KEGG pathway of their KEGG reaction, so a group may be only a fragment of its pathway. Arrows are two-way because the pipeline did not curate directions.

reaction | equation | compartment | EC | gene rule | PMID
MNXR343_i: butanoyl-CoA:acetyl-CoA C-butanoyltransferase | CoA + 3-oxohexanoyl-CoA ⇌ acetyl-CoA(4-) + butanoyl-CoA | intracellular | 2.3.1.155, 2.3.1.16, 2.3.1.9 | BMNI_I1696 or BMNI_II0416 or BMNI_II0741 | -
MNXR2901_i: (S)-hydroxyhexanoyl-CoA:NAD+ oxidoreductase | H(+) + NADH(2-) + 3-oxohexanoyl-CoA ⇌ (S)-3-hydroxyhexanoyl-CoA + NAD(+) | intracellular | 1.1.1.211, 1.1.1.35 | BMNI_II0740 | -
MNXR1866_i: (S)-Hydroxyhexanoyl-CoA hydro-lyase | H2O + trans-hex-2-enoyl-CoA ⇌ (S)-3-hydroxyhexanoyl-CoA | intracellular | 4.2.1.-, 4.2.1.17, 4.2.1.74 | BMNI_I2081 or BMNI_II0740 | -
MNXR2902_i: (S)-hydroxyoctanoyl-CoA:NAD+ oxidoreductase | H(+) + NADH(2-) + 3-oxooctanoyl-CoA ⇌ (S)-3-hydroxyoctanoyl-CoA + NAD(+) | intracellular | 1.1.1.211, 1.1.1.35 | BMNI_II0740 | -
MNXR1867_i: (S)-Hydroxyoctanoyl-CoA hydro-lyase | H2O + trans-oct-2-enoyl-CoA ⇌ (S)-3-hydroxyoctanoyl-CoA | intracellular | 4.2.1.17, 4.2.1.74 | BMNI_I2081 or BMNI_II0740 | -
MNXR2903_i: (S)-hydroxydecanoyl-CoA:NAD+ oxidoreductase | H(+) + NADH(2-) + 3-oxodecanoyl-CoA ⇌ (S)-3-hydroxydecanoyl-CoA + NAD(+) | intracellular | 1.1.1.211, 1.1.1.35 | BMNI_II0740 | -
MNXR1868_i: (S)-Hydroxydecanoyl-CoA hydro-lyase | H2O + trans-dec-2-enoyl-CoA ⇌ (S)-3-hydroxydecanoyl-CoA | intracellular | 4.2.1.17, 4.2.1.74 | BMNI_I2081 or BMNI_II0740 | -
MNXR2904_i: (S)-3-hydroxydodecanoyl-CoA:NAD+ oxidoreductase | H(+) + NADH(2-) + 3-oxolauroyl-CoA ⇌ (S)-3-hydroxylauroyl-CoA + NAD(+) | intracellular | 1.1.1.211, 1.1.1.35 | BMNI_II0740 | -
MNXR1869_i: (S)-3-Hydroxydodecanoyl-CoA hydro-lyase | H2O + trans-dodec-2-enoyl-CoA(4-) ⇌ (S)-3-hydroxylauroyl-CoA | intracellular | 4.2.1.17, 4.2.1.74 | BMNI_I2081 or BMNI_II0740 | -
MNXR2905_i: (S)-3-Hydroxytetradecanoyl-CoA:NAD+ oxidoreductase | H(+) + NADH(2-) + 3-oxotetradecanoyl-CoA ⇌ (S)-3-hydroxytetradecanoyl-CoA + NAD(+) | intracellular | 1.1.1.211, 1.1.1.35 | BMNI_II0740 | -
MNXR1870_i: (S)-3-Hydroxytetradecanoyl-CoA hydro-lyase | H2O + trans-tetradec-2-enoyl-CoA ⇌ (S)-3-hydroxytetradecanoyl-CoA | intracellular | 4.2.1.17, 4.2.1.74 | BMNI_I2081 or BMNI_II0740 | -
MNXR2906_i: (S)-3-Hydroxyhexadecanoyl-CoA:NAD+ oxidoreductase | H(+) + NADH(2-) + 3-oxopalmitoyl-CoA(4-) ⇌ NAD(+) + (S)-3-hydroxypalmitoyl-CoA | intracellular | 1.1.1.211, 1.1.1.35 | BMNI_II0740 | -
MNXR1871_i: (S)-3-Hydroxyhexadecanoyl-CoA hydro-lyase | H2O + (E)-hexadec-2-enoyl-CoA ⇌ (S)-3-hydroxypalmitoyl-CoA | intracellular | 4.2.1.17, 4.2.1.74 | BMNI_I2081 or BMNI_II0740 | -
MNXR1988_i: Palmitoyl-CoA hydrolase | H2O + palmitoyl-CoA ⇌ H(+) + palmitate + CoA | intracellular | 3.1.2.2, 3.1.2.22 | BMNI_I1455 or BMNI_I1804 or BMNI_I0083 or BMNI_I0316 | -